A KEGG organism pathway
Organism: Bradyrhizobium sp. SK17 (Prokaryotes > Bacteria > Alphaproteobacteria > Bradyrhizobium)
Projected from a reference pathway through KEGG orthologs, so not all of it need apply to this organism.

Genes
  fliE (CWS35_31050): flagellar hook-basal body complex protein FliE [K02408]
  fliF (CWS35_12935): flagellar M-ring protein FliF [K02409]
  CWS35_12930: flagellar motor switch protein FliG [K02410]
  fliH (CWS35_12925): flagellar assembly protein H [K02411]
  fliI (CWS35_35125): flagellum-specific ATP synthase FliI [K02412; EC 7.4.2.8]
  fliJ (CWS35_35120): flagellar export protein FliJ [K02413]
  CWS35_12955: flagellar hook-length control protein [K02414]
  fliL (CWS35_31145): flagellar basal body-associated protein FliL [K02415]
  CWS35_31140: flagellar motor switch protein FliM [K02416]
  fliN (CWS35_12920): flagellar motor switch protein FliN [K02417]
  CWS35_21230: hypothetical protein [K02417]
  CWS35_31065: flagellar biosynthesis protein FliO [K02418]
  fliP (CWS35_31070): flagellar biosynthetic protein FliP [K02419]
  fliQ (CWS35_31045): flagellar biosynthetic protein FliQ [K02420]
  CWS35_31040: flagellar type III secretion system protein FliR [K02421]
  flhA (CWS35_35080): flagellar biosynthesis protein FlhA [K02400]
  flhB (CWS35_31035): flagellar biosynthesis protein FlhB [K02401]
  CWS35_31160: flagella basal body P-ring formation protein FlgA [K02386]
  flgB (CWS35_31060): flagellar basal body rod protein FlgB [K02387]
  flgC (CWS35_31055): flagellar basal body rod protein FlgC [K02388]
  CWS35_12950: flagellar biosynthesis protein FlgD [K02389]
  CWS35_32780: flagellar biosynthesis protein FlgD [K02389]
  CWS35_31305: flagellar biosynthesis protein FlgE [K02390]
  CWS35_32775: flagellar hook protein FlgE [K02390]
  flgF (CWS35_31150): flagellar basal-body rod protein FlgF [K02391]
  flgG (CWS35_31155): flagellar basal-body rod protein FlgG [K02392]
  CWS35_31165: flagellar basal body L-ring protein FlgH [K02393]
  flgI (CWS35_31255): flagellar biosynthesis protein FlgA [K02394]
  CWS35_31260: chemotaxis protein chel [K02395]
  flgK (CWS35_31300): flagellar hook-associated protein FlgK [K02396]
  flgK (CWS35_32760): flagellar hook-associated protein FlgK [K02396]
  CWS35_31295: flagellar protein [K02397]
  flgL (CWS35_32755): flagellar biosynthesis protein FlgL [K02397]
  CWS35_07530: flagellar protein [K02406]
  CWS35_31285: hypothetical protein [K02406]
  CWS35_32800: flagellin [K02406]
  CWS35_32795: flagellar hook protein FliD [K02407]
  CWS35_32790: flagellar protein FliS [K02422]
  CWS35_28225: flagellar motor protein PomA [K02556]
  CWS35_28220: hypothetical protein [K02557]
  CWS35_36660: RNA polymerase sigma factor RpoD [K03086]
  rpoN (CWS35_05745): RNA polymerase sigma-54 factor [K03092]
  CWS35_12915: sigma-54-dependent Fis family transcriptional regulator [K10943]

This pathway is Flagellar assembly - Bradyrhizobium sp. SK17.
KEGG pathway brk02040
Class: Cellular Processes > Cell motility
